Pathway: Biosynthesis of secondary metabolites - Hymenobacter cellulosivorans (part 3 of 3)
KEGG pathway hcf01110
Organism: Hymenobacter cellulosivorans (Prokaryotes > Bacteria > Bacteroidota > Hymenobacter)
Derived from the reference map by orthology, which does not show that the pathway is active here.
Only part of this genome's gene assignments is listed here.

## Further reactions
* sn-Glycerol 3-phosphate <=> 1-Acyl-sn-glycerol 3-phosphate. Acyl phosphate + sn-Glycerol 3-phosphate <=> 1-Acyl-sn-glycerol 3-phosphate + Orthophosphate (R12241, EC 2.3.1.275). Catalysed by acyl phosphate:glycerol-3-phosphate acyltransferase: plsY (MUN80_07555).
* D-Ribulose 5-phosphate <=> D-Xylulose 5-phosphate (R01529, EC 5.1.3.1). Catalysed by ribulose-phosphate 3-epimerase: rpe (MUN80_17965).
* 2-Polyprenyl-6-methoxy-1,4-benzoquinone <=> 2-Polyprenyl-3-methyl-6-methoxy-1,4-benzoquinone. 2-Polyprenyl-6-methoxy-1,4-benzoquinone + S-Adenosyl-L-methionine <=> 2-Polyprenyl-3-methyl-6-methoxy-1,4-benzoquinone + S-Adenosyl-L-homocysteine (R08774). Catalysed by demethylmenaquinone methyltransferase / 2-methoxy-6-polyprenyl-1,4-benzoquinol methylase: ubiE.
* D-Fructose 6-phosphate <=> D-Fructose 1,6-bisphosphate. ATP + D-Fructose 6-phosphate <=> ADP + D-Fructose 1,6-bisphosphate (R00756, EC 2.7.1.11). Catalysed by 6-phosphofructokinase 1: pfkA (MUN80_20835); 6-phosphofructokinase 2: MUN80_08470.
* D-Fructose 1,6-bisphosphate <=> Glycerone phosphate + D-Glyceraldehyde 3-phosphate (R01068, EC 4.1.2.13). Catalysed by fructose-bisphosphate aldolase, class II: fbaA (MUN80_25605).
* D-Glyceraldehyde 3-phosphate <=> Glycerone phosphate (R01015, EC 5.3.1.1). Catalysed by triosephosphate isomerase (TIM): tpiA (MUN80_07525).
* D-Glyceraldehyde 3-phosphate <=> 3-Phospho-D-glyceroyl phosphate. D-Glyceraldehyde 3-phosphate + Orthophosphate + NAD+ <=> 3-Phospho-D-glyceroyl phosphate + NADH + H+ (R01061, EC 1.2.1.12). Catalysed by glyceraldehyde 3-phosphate dehydrogenase (phosphorylating): gap (MUN80_20165).
* D-Glyceraldehyde 3-phosphate + D-Fructose 6-phosphate <=> D-Erythrose 4-phosphate + D-Xylulose 5-phosphate. D-Fructose 6-phosphate + D-Glyceraldehyde 3-phosphate <=> D-Erythrose 4-phosphate + D-Xylulose 5-phosphate (R01067, EC 2.2.1.1). Catalysed by transketolase: MUN80_20755, MUN80_20765.
* D-Glyceraldehyde 3-phosphate + Sedoheptulose 7-phosphate <=> D-Xylulose 5-phosphate + D-Ribose 5-phosphate. Sedoheptulose 7-phosphate + D-Glyceraldehyde 3-phosphate <=> D-Ribose 5-phosphate + D-Xylulose 5-phosphate (R01641, EC 2.2.1.1). Catalysed by transketolase: MUN80_20755, MUN80_20765.
* D-Ribose 5-phosphate <=> D-Ribulose 5-phosphate (R01056, EC 5.3.1.6). Catalysed by ribose 5-phosphate isomerase A: rpiA (MUN80_20425); ribose 5-phosphate isomerase B: rpiB (MUN80_04885).
* D-Glyceraldehyde 3-phosphate + Sedoheptulose 7-phosphate <=> D-Erythrose 4-phosphate + D-Fructose 6-phosphate. Sedoheptulose 7-phosphate + D-Glyceraldehyde 3-phosphate <=> D-Erythrose 4-phosphate + D-Fructose 6-phosphate (R08575, EC 2.2.1.2). Catalysed by transaldolase: fsa (MUN80_14945); transaldolase / glucose-6-phosphate isomerase: MUN80_09050.
* D-Fructose 6-phosphate <=> D-Fructose 1,6-bisphosphate. D-Fructose 1,6-bisphosphate + H2O <=> D-Fructose 6-phosphate + Orthophosphate (R00762, EC 3.1.3.11). Catalysed by fructose-1,6-bisphosphatase I: fbp (MUN80_16515), fbp (MUN80_20300).
* 2-Oxoadipate <=> Glutaryl-CoA. 2-Oxoadipate + CoA + NAD+ <=> Glutaryl-CoA + CO2 + NADH + H+ (R01933, EC 1.2.1.-). Catalysed by dihydrolipoyl dehydrogenase: lpdA; 2-oxoglutarate dehydrogenase E2 component (dihydrolipoamide succinyltransferase): odhB, MUN80_16715.
* Glutaryl-CoA <=> Crotonoyl-CoA. Glutaryl-CoA + Electron-transferring flavoprotein <=> Crotonoyl-CoA + Reduced electron-transferring flavoprotein + CO2 (R02488, EC 1.3.8.6). Catalysed by glutaryl-CoA dehydrogenase: MUN80_00335.
* Indole <=> L-Tryptophan. L-Serine + Indole <=> L-Tryptophan + H2O (R00674, EC 4.2.1.20). Catalysed by tryptophan synthase alpha chain: trpA; tryptophan synthase beta chain: trpB.
* S-Adenosyl-L-methionine <=> S-Adenosylmethioninamine. S-Adenosyl-L-methionine + H+ <=> S-Adenosylmethioninamine + CO2 (R00178, EC 4.1.1.50). Catalysed by S-adenosylmethionine decarboxylase: MUN80_12045.
* L-Arginine <=> Urea + L-Ornithine. L-Arginine + H2O <=> L-Ornithine + Urea (R00551, EC 3.5.3.1). Catalysed by arginase: MUN80_17745, MUN80_23010, MUN80_23925.
* L-Arginine <=> Agmatine. L-Arginine <=> Agmatine + CO2 (R00566, EC 4.1.1.19). Catalysed by arginine decarboxylase: MUN80_23015.
* Propanoyl-CoA <=> (S)-Methylmalonyl-CoA. ATP + Propanoyl-CoA + HCO3- <=> ADP + Orthophosphate + (S)-Methylmalonyl-CoA (R01859, EC 6.4.1.3). Catalysed by propionyl-CoA carboxylase beta subunit: MUN80_11135.
* Prephenate <=> 3-(4-Hydroxyphenyl)pyruvate. Prephenate + NAD+ <=> 3-(4-Hydroxyphenyl)pyruvate + CO2 + NADH + H+ (R01728, EC 1.3.1.12). Catalysed by prephenate dehydrogenase: MUN80_04730.
* Isocitrate <=> 2-Oxoglutarate. Isocitrate + NAD+ <=> 2-Oxoglutarate + CO2 + NADH + H+ (R00709, EC 1.1.1.41). Catalysed by isocitrate dehydrogenase (NAD+): MUN80_05500.
* Isocitrate <=> Oxalosuccinate. Isocitrate + NADP+ <=> Oxalosuccinate + NADPH + H+ (R01899, EC 1.1.1.42). Catalysed by isocitrate dehydrogenase: icd (MUN80_08775), MUN80_14070.
* Oxalosuccinate <=> 2-Oxoglutarate. Oxalosuccinate <=> 2-Oxoglutarate + CO2 (R00268, EC 1.1.1.42). Catalysed by isocitrate dehydrogenase: icd, MUN80_14070.
* (S)-Malate <=> Oxaloacetate. (S)-Malate + Quinone <=> Oxaloacetate + Hydroquinone (R00361, EC 1.1.5.4). Catalysed by malate dehydrogenase (quinone): MUN80_14145.
* (S)-Malate <=> Fumarate. (S)-Malate <=> Fumarate + H2O (R01082, EC 4.2.1.2). Catalysed by fumarate hydratase, class II: fumC (MUN80_04680).
* D-Glucose 1-phosphate <=> alpha-D-Glucose 6-phosphate (R00959, EC 5.4.2.2). Catalysed by phosphoglucomutase: MUN80_22100.
* alpha-D-Glucose 6-phosphate <=> beta-D-Glucose 6-phosphate (R02739, EC 5.3.1.9). Catalysed by transaldolase / glucose-6-phosphate isomerase: MUN80_09050.
* beta-D-Glucose 6-phosphate <=> D-Glucono-1,5-lactone 6-phosphate. beta-D-Glucose 6-phosphate + NADP+ <=> D-Glucono-1,5-lactone 6-phosphate + NADPH + H+ (R02736, EC 1.1.1.363, 1.1.1.49). Catalysed by glucose-6-phosphate 1-dehydrogenase: zwf (MUN80_20415).
* D-Glucono-1,5-lactone 6-phosphate <=> 6-Phospho-D-gluconate. D-Glucono-1,5-lactone 6-phosphate + H2O <=> 6-Phospho-D-gluconate (R02035, EC 3.1.1.31). Catalysed by 6-phosphogluconolactonase: pgl (MUN80_20420); 6-phosphogluconolactonase: MUN80_16130.
* 6-Phospho-D-gluconate <=> D-Ribulose 5-phosphate. 6-Phospho-D-gluconate + NADP+ <=> D-Ribulose 5-phosphate + CO2 + NADPH + H+ (R01528, EC 1.1.1.44). Catalysed by 6-phosphogluconate dehydrogenase: gndA (MUN80_20410).
* 6-Phospho-D-gluconate <=> D-Ribulose 5-phosphate. 6-Phospho-D-gluconate + NAD+ <=> D-Ribulose 5-phosphate + CO2 + NADH + H+ (R10221, EC 1.1.1.343). Catalysed by 6-phosphogluconate dehydrogenase: gndA.
* beta-D-Glucose 6-phosphate <=> D-Glucono-1,5-lactone 6-phosphate. beta-D-Glucose 6-phosphate + NAD+ <=> D-Glucono-1,5-lactone 6-phosphate + NADH + H+ (R10907, EC 1.1.1.363). Catalysed by glucose-6-phosphate 1-dehydrogenase: zwf.
* alpha-D-Glucose 6-phosphate <=> beta-D-Fructose 6-phosphate (R02740, EC 5.3.1.9). Catalysed by transaldolase / glucose-6-phosphate isomerase: MUN80_09050.
* alpha-D-Glucose 6-phosphate <=> D-Fructose 6-phosphate (R13199, EC 5.3.1.9). Catalysed by transaldolase / glucose-6-phosphate isomerase: MUN80_09050.
* D-Glucose 1-phosphate <=> D-Glucose 6-phosphate (R08639, EC 5.4.2.2). Catalysed by phosphoglucomutase: MUN80_22100.
* D-Glucono-1,5-lactone <=> D-Gluconic acid. D-Glucono-1,5-lactone + H2O <=> D-Gluconic acid (R01519, EC 3.1.1.17). Catalysed by gluconolactonase: MUN80_06200.
* D-Gluconic acid <=> 6-Phospho-D-gluconate. ATP + D-Gluconic acid <=> ADP + 6-Phospho-D-gluconate (R01737, EC 2.7.1.12). Catalysed by gluconokinase: MUN80_08240.
* D-Glucose <=> D-Glucono-1,5-lactone. D-Glucose + Ubiquinone <=> D-Glucono-1,5-lactone + Ubiquinol (R06620, EC 1.1.5.2). Catalysed by quinoprotein glucose dehydrogenase: MUN80_22770.
* D-Glucose 6-phosphate <=> D-Fructose 6-phosphate (R00771, EC 5.3.1.9). Catalysed by transaldolase / glucose-6-phosphate isomerase: MUN80_09050.
* 1D-myo-Inositol 3-phosphate <=> myo-Inositol. 1D-myo-Inositol 3-phosphate + H2O <=> myo-Inositol + Orthophosphate (R01187, EC 3.1.3.25). Catalysed by myo-inositol-1(or 4)-monophosphatase: MUN80_04805.
* Starch <=> D-Glucose 1-phosphate. Starch + Orthophosphate <=> Amylose + D-Glucose 1-phosphate (R02111, EC 2.4.1.1). Catalysed by glycogen phosphorylase: glgP (MUN80_05010); 4-alpha-glucanotransferase: MUN80_03965; pullulanase: pulA (MUN80_03720).
* Starch <=> Maltose + Dextrin. Starch <=> Dextrin + Maltose (R02112, EC 3.2.1.1). Catalysed by alpha-amylase: MUN80_00765, MUN80_21440.
* Maltodextrin <=> Maltose. Maltodextrin + H2O <=> Maltose (R11262, EC 3.2.1.1). Catalysed by alpha-amylase: MUN80_00765, MUN80_21440.
* alpha,alpha-Trehalose <=> D-Glucose. alpha,alpha-Trehalose + H2O <=> 2 D-Glucose (R00010, EC 3.2.1.28). Catalysed by alpha,alpha-trehalase: treF (MUN80_04345).
* Spirilloxanthin <=> 2-Ketospirilloxanthin. Spirilloxanthin + 2 Oxygen + 4 Reduced ferredoxin + 4 H+ <=> 2-Ketospirilloxanthin + 3 H2O + 4 Oxidized ferredoxin (R07525, EC 1.14.15.9). Catalysed by spheroidene monooxygenase: MUN80_19055.
* 2-Ketospirilloxanthin <=> 2,2'-Diketospirilloxanthin. 2-Ketospirilloxanthin + 2 Oxygen + 4 Reduced ferredoxin + 4 H+ <=> 2,2'-Diketospirilloxanthin + 3 H2O + 4 Oxidized ferredoxin (R07526, EC 1.14.15.9). Catalysed by spheroidene monooxygenase: MUN80_19055.
* L-Homoserine <=> O-Succinyl-L-homoserine. Succinyl-CoA + L-Homoserine <=> CoA + O-Succinyl-L-homoserine (R01777, EC 2.3.1.46). Catalysed by homoserine O-acetyltransferase/O-succinyltransferase: metX (MUN80_01595).
* O-Succinyl-L-homoserine <=> Succinate + L-Cystathionine. O-Succinyl-L-homoserine + L-Cysteine <=> L-Cystathionine + Succinate (R03260, EC 2.5.1.48). Catalysed by cystathionine gamma-synthase: MUN80_10095.
* Succinate <=> Succinyl-CoA. ATP + Succinate + CoA <=> ADP + Orthophosphate + Succinyl-CoA (R00405, EC 6.2.1.5). Catalysed by succinyl-CoA synthetase alpha subunit: sucD (MUN80_09400); succinyl-CoA synthetase beta subunit: sucC (MUN80_12865).
* Succinate <=> Fumarate. Quinone + Succinate <=> Hydroquinone + Fumarate (R02164, EC 1.3.5.1). Catalysed by succinate dehydrogenase iron-sulfur subunit: MUN80_12330.
* L-Threonine <=> Glycine. L-Threonine <=> Glycine + Acetaldehyde (R00751, EC 4.1.2.48). Catalysed by threonine aldolase: MUN80_22280.
* L-Threonine <=> 2-Oxobutanoate. L-Threonine <=> 2-Oxobutanoate + Ammonia (R00996, EC 4.3.1.19). Catalysed by threonine dehydratase: ilvA.
* (3R,2'S)-Myxol 2'-alpha-L-fucoside <=> (3S,2'S)-4-Ketomyxol 2'-alpha-L-fucoside. (3R,2'S)-Myxol 2'-alpha-L-fucoside + 2 Reduced acceptor + 2 Oxygen <=> (3S,2'S)-4-Ketomyxol 2'-alpha-L-fucoside + 2 Acceptor + 3 H2O (R07557, EC 1.14.99.64). Catalysed by beta-carotene/zeaxanthin 4-ketolase: MUN80_12195.
* Links Echinenone and 3'-Hydroxyechinenone. Echinenone + 2 Reduced ferredoxin + H+ + Oxygen <=> 3'-Hydroxyechinenone + 2 Oxidized ferredoxin + H2O (R07561, EC 1.14.15.24). Catalysed by beta-carotene 3-hydroxylase: MUN80_12160.
* Links 3'-Hydroxyechinenone and Phoenicoxanthin. 3'-Hydroxyechinenone + 2 Reduced acceptor + 2 Oxygen <=> Phoenicoxanthin + 2 Acceptor + 3 H2O (R07566, EC 1.14.99.64). Catalysed by beta-carotene/zeaxanthin 4-ketolase: MUN80_12195.
* Links 3'-Hydroxyechinenone and Adonixanthin. 3'-Hydroxyechinenone + 2 Reduced ferredoxin + H+ + Oxygen <=> Adonixanthin + 2 Oxidized ferredoxin + H2O (R07569, EC 1.14.15.24). Catalysed by beta-carotene 3-hydroxylase: MUN80_12160.
* Adonixanthin <=> Astaxanthin. Adonixanthin + 2 Reduced acceptor + 2 Oxygen <=> Astaxanthin + 2 Acceptor + 3 H2O (R07573, EC 1.14.99.64). Catalysed by beta-carotene/zeaxanthin 4-ketolase: MUN80_12195.
* Echinenone <=> 3-Hydroxyechinenone. Echinenone + 2 Reduced ferredoxin + H+ + Oxygen <=> 3-Hydroxyechinenone + 2 Oxidized ferredoxin + H2O (R07562, EC 1.14.15.24). Catalysed by beta-carotene 3-hydroxylase: MUN80_12160.
* 3-Hydroxyechinenone <=> Phoenicoxanthin. 3-Hydroxyechinenone + 2 Reduced acceptor + 2 Oxygen <=> Phoenicoxanthin + 2 Acceptor + 3 H2O (R07567, EC 1.14.99.63). Catalysed by beta-carotene/zeaxanthin 4-ketolase: MUN80_12195.
* 3-Hydroxyechinenone <=> Adonixanthin. 3-Hydroxyechinenone + 2 Reduced ferredoxin + H+ + Oxygen <=> Adonixanthin + 2 Oxidized ferredoxin + H2O (R07570, EC 1.14.15.24). Catalysed by beta-carotene 3-hydroxylase: MUN80_12160.
* Zeaxanthin <=> Adonixanthin. Zeaxanthin + 2 Reduced acceptor + 2 Oxygen <=> Adonixanthin + 2 Acceptor + 3 H2O (R07571, EC 1.14.99.64). Catalysed by beta-carotene/zeaxanthin 4-ketolase: MUN80_12195.
* Links beta-Cryptoxanthin and 3'-Hydroxyechinenone. beta-Cryptoxanthin + 2 Reduced acceptor + 2 Oxygen <=> 3'-Hydroxyechinenone + 2 Acceptor + 3 H2O (R07564, EC 1.14.99.63). Catalysed by beta-carotene/zeaxanthin 4-ketolase: MUN80_12195.
* beta-Cryptoxanthin <=> 3-Hydroxyechinenone. beta-Cryptoxanthin + 2 Reduced acceptor + 2 Oxygen <=> 3-Hydroxyechinenone + 2 Acceptor + 3 H2O (R07565, EC 1.14.99.64). Catalysed by beta-carotene/zeaxanthin 4-ketolase: MUN80_12195.
* Penicillin <=> 6-Aminopenicillanate. Penicillin + H2O <=> Carboxylate + 6-Aminopenicillanate (R02170, EC 3.5.1.11). Catalysed by penicillin G amidase: MUN80_06405.
* Fe-coproporphyrin III <=> Coproporphyrin III. Fe-coproporphyrin III + 2 H+ <=> Coproporphyrin III + Fe2+ (R11329, EC 4.99.1.9). Catalysed by protoporphyrin/coproporphyrin ferrochelatase: hemH.
* Aminofructose 6-phosphate <=> Iminoerythrose 4-phosphate. Aminofructose 6-phosphate + D-Ribose 5-phosphate <=> Iminoerythrose 4-phosphate + Sedoheptulose 7-phosphate (R06590, EC 2.2.1.1). Catalysed by transketolase: MUN80_20755, MUN80_20765.
* 4,4'-Diaponeurosporene <=> 4,4'-Diaponeurosporenic acid. 4,4'-Diaponeurosporene + 3 Reduced acceptor + 3 Oxygen <=> 4,4'-Diaponeurosporenic acid + 3 Acceptor + 4 H2O (R07654). Catalysed by diapolycopene oxygenase: crtI (MUN80_04940).
* 4,4'-Diapolycopene <=> 4,4'-Diapolycopenedial. 4,4'-Diapolycopene + 4 Reduced acceptor + 4 Oxygen <=> 4,4'-Diapolycopenedial + 4 Acceptor + 6 H2O (R09671, EC 1.14.99.44). Catalysed by diapolycopene oxygenase: crtI.
* AMP <=> ADP. ATP + AMP <=> 2 ADP (R00127, EC 2.7.4.3). Catalysed by adenylate kinase: MUN80_10635.
* IMP <=> 1-(5'-Phosphoribosyl)-5-formamido-4-imidazolecarboxamide. IMP + H2O <=> 1-(5'-Phosphoribosyl)-5-formamido-4-imidazolecarboxamide (R01127, EC 3.5.4.10). Catalysed by phosphoribosylaminoimidazolecarboxamide formyltransferase / IMP cyclohydrolase: purH (MUN80_07940).
* IMP <=> Xanthosine 5'-phosphate. IMP + NAD+ + H2O <=> Xanthosine 5'-phosphate + NADH + H+ (R01130, EC 1.1.1.205). Catalysed by IMP dehydrogenase: guaB (MUN80_00390).
* Xanthosine 5'-phosphate <=> Xanthine. Xanthosine 5'-phosphate + Diphosphate <=> Xanthine + 5-Phospho-alpha-D-ribose 1-diphosphate (R02142, EC 2.4.2.8). Catalysed by hypoxanthine phosphoribosyltransferase: hpt (MUN80_10630).
* Xanthosine 5'-phosphate <=> Xanthosine. Xanthosine 5'-phosphate + H2O <=> Xanthosine + Orthophosphate (R02719, EC 3.1.3.5). Catalysed by 5'-nucleotidase: MUN80_24465; 5'/3'-nucleotidase: surE (MUN80_17095).
* Xanthosine <=> Xanthine. Xanthosine + Orthophosphate <=> Xanthine + alpha-D-Ribose 1-phosphate (R02297, EC 2.4.2.1). Catalysed by purine-nucleoside phosphorylase: MUN80_11905.
* L-Asparagine <=> L-Aspartate. ATP + L-Aspartate + Ammonia <=> AMP + Diphosphate + L-Asparagine (R00483, EC 6.3.1.1). Catalysed by aspartate--ammonia ligase: asnA (MUN80_21570).
* L-Asparagine <=> L-Aspartate. L-Asparagine + H2O <=> L-Aspartate + Ammonia (R00485, EC 3.5.1.1). Catalysed by L-asparaginase: MUN80_14310; L-asparaginase / beta-aspartyl-peptidase: MUN80_17490, MUN80_19495.
* Sulfate <=> Adenylyl sulfate. ATP + Sulfate <=> Diphosphate + Adenylyl sulfate (R00529, EC 2.7.7.4). Catalysed by sulfate adenylyltransferase subunit 1: MUN80_09710; sulfate adenylyltransferase subunit 2: cysD (MUN80_09715).
* L-Asparagine <=> L-Aspartate. ATP + L-Aspartate + L-Glutamine + H2O <=> AMP + Diphosphate + L-Asparagine + L-Glutamate (R00578, EC 6.3.5.4). Catalysed by asparagine synthase (glutamine-hydrolysing): asnB (MUN80_10460).
* N-Acetylornithine <=> L-Ornithine. N-Acetylornithine + H2O <=> Acetate + L-Ornithine (R00669, EC 3.5.1.16). Catalysed by acetylornithine deacetylase: MUN80_09120.
* Ethanol <=> Acetaldehyde. Ethanol + NADP+ <=> Acetaldehyde + NADPH + H+ (R00746, EC 1.1.1.2). Catalysed by alcohol dehydrogenase (NADP+): MUN80_20945.
* 5-Phosphoribosylamine <=> 5-Phospho-alpha-D-ribose 1-diphosphate. 5-Phosphoribosylamine + Diphosphate + L-Glutamate <=> L-Glutamine + 5-Phospho-alpha-D-ribose 1-diphosphate + H2O (R01072, EC 2.4.2.14). Catalysed by amidophosphoribosyltransferase: purF (MUN80_02440).
* L-Leucine <=> 4-Methyl-2-oxopentanoate. L-Leucine + H2O + NAD+ <=> 4-Methyl-2-oxopentanoate + Ammonia + NADH + H+ (R01088, EC 1.4.1.9). Catalysed by leucine dehydrogenase: MUN80_05485.
* L-Leucine <=> 4-Methyl-2-oxopentanoate. L-Leucine + 2-Oxoglutarate <=> 4-Methyl-2-oxopentanoate + L-Glutamate (R01090, EC 2.6.1.42). Catalysed by branched-chain amino acid aminotransferase: MUN80_18880, MUN80_24310, MUN80_25685.
* Butanoyl-CoA <=> Crotonoyl-CoA. Butanoyl-CoA + FAD <=> FADH2 + Crotonoyl-CoA (R01175, EC 1.3.8.1). Catalysed by butyryl-CoA dehydrogenase: MUN80_01410.
* alpha-D-Glucose <=> beta-D-Glucose (R01602, EC 5.1.3.3). Catalysed by aldose 1-epimerase: MUN80_09265, MUN80_14365.
* N-Acetylornithine <=> N-Acetyl-L-glutamate 5-semialdehyde. N-Acetylornithine + 2-Oxoglutarate <=> N-Acetyl-L-glutamate 5-semialdehyde + L-Glutamate (R02283, EC 2.6.1.11). Catalysed by acetylornithine/N-succinyldiaminopimelate aminotransferase: MUN80_09145, MUN80_20825.
* Prunasin <=> Mandelonitrile. Prunasin + H2O <=> Mandelonitrile + D-Glucose (R02558, EC 3.2.1.21). Catalysed by beta-glucosidase: MUN80_04045, MUN80_08230, MUN80_08915, bglX, MUN80_09025; beta-glucosidase: MUN80_19430.
* Long-chain acyl-CoA <=> Long-chain alcohol. Long-chain acyl-CoA + 2 NADPH + 2 H+ <=> Long-chain alcohol + 2 NADP+ + CoA (R10104, EC 1.2.1.84). Catalysed by alcohol-forming fatty acyl-CoA reductase: MUN80_03630.
* Tropine <=> Tropinone. Tropine + NADP+ <=> Tropinone + NADPH + H+ (R02832, EC 1.1.1.206). Catalysed by tropinone reductase I: MUN80_03575.
* Prunasin <=> Amygdalin. Prunasin + D-Glucose <=> Amygdalin + H2O (R02985, EC 3.2.1.21). Catalysed by beta-glucosidase: MUN80_04045, MUN80_08230, MUN80_08915, bglX, MUN80_09025; beta-glucosidase: MUN80_19430.
* (S)-3-Hydroxybutanoyl-CoA <=> Crotonoyl-CoA. (S)-3-Hydroxybutanoyl-CoA <=> Crotonoyl-CoA + H2O (R03026, EC 4.2.1.150). Catalysed by short-chain-enoyl-CoA hydratase: MUN80_01685.
* (S)-2-Methylbutanoyl-CoA <=> 2-Methylbut-2-enoyl-CoA. (S)-2-Methylbutanoyl-CoA + Acceptor <=> 2-Methylbut-2-enoyl-CoA + Reduced acceptor (R03172, EC 1.3.8.1). Catalysed by butyryl-CoA dehydrogenase: MUN80_01410.
* 5-Phosphoribosylamine <=> 5'-Phosphoribosylglycinamide. ATP + 5-Phosphoribosylamine + Glycine <=> ADP + Orthophosphate + 5'-Phosphoribosylglycinamide (R04144, EC 6.3.4.13). Catalysed by phosphoribosylamine---glycine ligase: purD (MUN80_02450).
* 5'-Phosphoribosylglycinamide <=> 5'-Phosphoribosyl-N-formylglycinamide. 10-Formyltetrahydrofolate + 5'-Phosphoribosylglycinamide <=> Tetrahydrofolate + 5'-Phosphoribosyl-N-formylglycinamide (R04325, EC 2.1.2.2). Catalysed by phosphoribosylglycinamide formyltransferase 1: purN (MUN80_02445).
* 5'-Phosphoribosyl-N-formylglycinamide <=> 2-(Formamido)-N1-(5'-phosphoribosyl)acetamidine. ATP + 5'-Phosphoribosyl-N-formylglycinamide + L-Glutamine + H2O <=> ADP + Orthophosphate + 2-(Formamido)-N1-(5'-phosphoribosyl)acetamidine + L-Glutamate (R04463, EC 6.3.5.3). Catalysed by phosphoribosylformylglycinamidine synthase subunit PurQ / glutaminase: MUN80_02470; phosphoribosylformylglycinamidine synthase subunit PurSL: MUN80_02475.
* 2-(Formamido)-N1-(5'-phosphoribosyl)acetamidine <=> Aminoimidazole ribotide. ATP + 2-(Formamido)-N1-(5'-phosphoribosyl)acetamidine <=> ADP + Orthophosphate + Aminoimidazole ribotide (R04208, EC 6.3.3.1). Catalysed by phosphoribosylformylglycinamidine cyclo-ligase: MUN80_02430.
* Aminoimidazole ribotide <=> 5-Carboxyamino-1-(5-phospho-D-ribosyl)imidazole. ATP + Aminoimidazole ribotide + HCO3- <=> ADP + Orthophosphate + 5-Carboxyamino-1-(5-phospho-D-ribosyl)imidazole (R07404, EC 6.3.4.18). Catalysed by 5-(carboxyamino)imidazole ribonucleotide synthase: MUN80_13170.
* 5-Carboxyamino-1-(5-phospho-D-ribosyl)imidazole <=> 1-(5-Phospho-D-ribosyl)-5-amino-4-imidazolecarboxylate (R07405, EC 5.4.99.18). Catalysed by 5-(carboxyamino)imidazole ribonucleotide mutase: purE (MUN80_11760), purE (MUN80_13165).
* 1-(5-Phospho-D-ribosyl)-5-amino-4-imidazolecarboxylate <=> 1-(5'-Phosphoribosyl)-5-amino-4-(N-succinocarboxamide)-imidazole. ATP + 1-(5-Phospho-D-ribosyl)-5-amino-4-imidazolecarboxylate + L-Aspartate <=> ADP + Orthophosphate + 1-(5'-Phosphoribosyl)-5-amino-4-(N-succinocarboxamide)-imidazole (R04591, EC 6.3.2.6). Catalysed by phosphoribosylaminoimidazole-succinocarboxamide synthase: MUN80_02465.
* 1-(5'-Phosphoribosyl)-5-amino-4-(N-succinocarboxamide)-imidazole <=> 1-(5'-Phosphoribosyl)-5-amino-4-imidazolecarboxamide. 1-(5'-Phosphoribosyl)-5-amino-4-(N-succinocarboxamide)-imidazole <=> Fumarate + 1-(5'-Phosphoribosyl)-5-amino-4-imidazolecarboxamide (R04559, EC 4.3.2.2). Catalysed by adenylosuccinate lyase: purB (MUN80_23050).
* 1-(5'-Phosphoribosyl)-5-amino-4-imidazolecarboxamide <=> 1-(5'-Phosphoribosyl)-5-formamido-4-imidazolecarboxamide. 10-Formyltetrahydrofolate + 1-(5'-Phosphoribosyl)-5-amino-4-imidazolecarboxamide <=> Tetrahydrofolate + 1-(5'-Phosphoribosyl)-5-formamido-4-imidazolecarboxamide (R04560, EC 2.1.2.3). Catalysed by phosphoribosylaminoimidazolecarboxamide formyltransferase / IMP cyclohydrolase: purH.
* 2-Octaprenyl-6-methoxy-1,4-benzoquinone <=> 2-Octaprenyl-3-methyl-6-methoxy-1,4-benzoquinone. 2-Octaprenyl-6-methoxy-1,4-benzoquinone + S-Adenosyl-L-methionine <=> 2-Octaprenyl-3-methyl-6-methoxy-1,4-benzoquinone + S-Adenosyl-L-homocysteine (R04990). Catalysed by demethylmenaquinone methyltransferase / 2-methoxy-6-polyprenyl-1,4-benzoquinol methylase: ubiE.
* UDP-glucose <=> D-Glucose 1-phosphate. UTP + D-Glucose 1-phosphate <=> Diphosphate + UDP-glucose (R00289, EC 2.7.7.9). Catalysed by UTP--glucose-1-phosphate uridylyltransferase: MUN80_09100.
* D-Fructose <=> D-Fructose 6-phosphate. ATP + D-Fructose <=> ADP + D-Fructose 6-phosphate (R00760, EC 2.7.1.4). Catalysed by fructokinase: MUN80_21195.
* Sucrose <=> D-Fructose. Sucrose + H2O <=> D-Fructose + D-Glucose (R00801, EC 3.2.1.20). Catalysed by alpha-glucosidase: MUN80_23420.
* UDP-glucose <=> alpha,alpha'-Trehalose 6-phosphate. UDP-glucose + alpha-D-Glucose 6-phosphate <=> UDP + alpha,alpha'-Trehalose 6-phosphate (R02737, EC 2.4.1.15). Catalysed by trehalose 6-phosphate synthase/phosphatase: MUN80_20405.
* alpha,alpha'-Trehalose 6-phosphate <=> alpha,alpha-Trehalose. alpha,alpha'-Trehalose 6-phosphate + H2O <=> alpha,alpha-Trehalose + Orthophosphate (R02778, EC 3.1.3.12). Catalysed by trehalose 6-phosphate synthase/phosphatase: MUN80_20405.
* (S)-3-Methyl-2-oxopentanoic acid + Enzyme N6-(lipoyl)lysine <=> [Dihydrolipoyllysine-residue (2-methylpropanoyl)transferase] S-(2-methylbutanoyl)dihydrolipoyllysine + CO2 (R04225, EC 1.2.4.4). Catalysed by 2-oxoisovalerate dehydrogenase E1 component: MUN80_03050, MUN80_18755.
* Prephytoene diphosphate <=> all-trans-Phytoene + Diphosphate (R07270, EC 2.5.1.32). Catalysed by 15-cis-phytoene synthase: MUN80_12180.
* Enzyme N6-(dihydrolipoyl)lysine + NAD+ <=> Enzyme N6-(lipoyl)lysine + NADH + H+ (R07618, EC 1.8.1.4). Catalysed by dihydrolipoyl dehydrogenase: lpdA.

## Other genes on the map
* plsX (MUN80_15985): phosphate acyltransferase PlsX [K03621; EC 2.3.1.274]

## Modules complete in this genome
* Lysine biosynthesis, DAP aminotransferase pathway, aspartate => lysine (M00527)
* Valine/isoleucine biosynthesis, pyruvate => valine / 2-oxobutanoate => isoleucine (M00019)
* Cysteine biosynthesis, serine => cysteine (M00021)
* Tryptophan biosynthesis, chorismate => tryptophan (M00023)
* Histidine biosynthesis, PRPP => histidine (M00026)
* Glyoxylate cycle (M00012)
* Threonine biosynthesis, aspartate => homoserine => threonine (M00018)
* Lycopene biosynthesis, geranylgeranyl-PP => lycopene (M00097)
* Leucine biosynthesis, 2-oxoisovalerate => 2-oxoisocaproate (M00432)
* dTDP-L-Rha biosynthesis, Glc-1P => dTDP-L-Rha (M00793)
* Astaxanthin biosynthesis, beta-carotene => astaxanthin (M01044)
* Zeaxanthin biosynthesis, lycopene => beta-carotene => zeaxanthin (M01045)

## Related pathways
* Glycolysis / Gluconeogenesis; Citrate cycle (TCA cycle); Pentose phosphate pathway; Ascorbate and aldarate metabolism; Mycolic acid biosynthesis; Ubiquinone and other terpenoid-quinone biosynthesis; Arginine biosynthesis; Purine metabolism; Alanine, aspartate and glutamate metabolism; Glycine, serine and threonine metabolism; Monobactam biosynthesis; Cysteine and methionine metabolism; Valine, leucine and isoleucine degradation; Valine, leucine and isoleucine biosynthesis; Lysine biosynthesis; Histidine metabolism; Tryptophan metabolism; Phenylalanine, tyrosine and tryptophan biosynthesis; Novobiocin biosynthesis; Cyanoamino acid metabolism; Starch and sucrose metabolism; Streptomycin biosynthesis; Polyketide sugar unit biosynthesis; Acarbose and validamycin biosynthesis; Glycerolipid metabolism; Glycerophospholipid metabolism; alpha-Linolenic acid metabolism; Glyoxylate and dicarboxylate metabolism; Butanoate metabolism; Riboflavin metabolism; Pantothenate and CoA biosynthesis; Porphyrin metabolism; Terpenoid backbone biosynthesis; Carotenoid biosynthesis; Biosynthesis of various plant secondary metabolites
